CAG-269_sp904384245 (ParkinsonLab/Chicken_microbiome): long-chain fatty acid activation
Organism: an organism or community that the file does not name
33 reactions.

reaction | equation | compartment | EC | gene rule | PMID
rxn00873_c0: Butanoate:CoA ligase (AMP-forming) | ATP + CoA + Butyrate => PPi + H+ + AMP + Butyryl-CoA | cytosol | 6.2.1.3 | - | -
rxn00947_c0: Palmitate:CoA ligase (AMP-forming) | ATP + CoA + Palmitate => PPi + H+ + AMP + Palmitoyl-CoA | cytosol | 6.2.1.3 | - | -
rxn05247_c0: FACOAL140(ISO) | ATP + CoA + fa1 => PPi + AMP + fa1coa | cytosol | 6.2.1.3 | - | -
rxn05248_c0: FACOAL150(anteiso) | ATP + CoA + fa4 => PPi + AMP + fa4coa | cytosol | 6.2.1.3 | - | -
rxn05249_c0: FACOAL150(ISO) | ATP + CoA + fa3 => PPi + AMP + fa3coa | cytosol | 6.2.1.3 | - | -
rxn05250_c0: FACOAL160(ISO) | ATP + CoA + fa6 => PPi + AMP + fa6coa | cytosol | 6.2.1.3 | - | -
rxn05251_c0: FACOAL170(anteiso) | ATP + CoA + fa12 => PPi + AMP + fa12coa | cytosol | 6.2.1.3 | - | -
rxn05252_c0: FACOAL170(ISO) | ATP + CoA + fa11 => PPi + AMP + fa11coa | cytosol | 6.2.1.3 | - | -
rxn05736_c0: acyl-coenzyme A ligase | ATP + CoA + Myristic acid => PPi + H+ + AMP + Myristoyl-CoA | cytosol | 6.2.1.3 | - | -
rxn08448_c0: fatty-acid-CoA ligase (decanoate transport via vectoral Co-A coupling) | ATP [cytosol] + CoA [cytosol] + H+ [extracellular space] + Decanoate [extracellular space] => PPi [cytosol] + 2 H+ [cytosol] + AMP [cytosol] + Decanoyl-CoA [cytosol] | several | 6.2.1.3 | - | -
rxn08449_c0: fatty-acid-CoA ligase (dodecanoate transport via vectoral Co-A coupling) | ATP [cytosol] + CoA [cytosol] + H+ [extracellular space] + ddca [extracellular space] => PPi [cytosol] + 2 H+ [cytosol] + AMP [cytosol] + Lauroyl-CoA [cytosol] | several | 6.2.1.3 | - | -
rxn08450_c0: fatty-acid-CoA ligase (tetradecanoate transport via vectoral Co-A coupling) | ATP [cytosol] + CoA [cytosol] + H+ [extracellular space] + Myristic acid [extracellular space] => PPi [cytosol] + 2 H+ [cytosol] + AMP [cytosol] + Myristoyl-CoA [cytosol] | several | 6.2.1.3 | - | -
rxn08451_c0: fatty-acid-CoA ligase (tetradecenoate transport via vectoral Co-A coupling) | ATP [cytosol] + CoA [cytosol] + H+ [extracellular space] + tetradecenoate [extracellular space] => PPi [cytosol] + H+ [cytosol] + AMP [cytosol] + Tetradecenoyl-CoA [cytosol] | several | 6.2.1.3 | - | -
rxn08452_c0: fatty-acid-CoA ligase (hexadecanoate transport via vectoral Co-A coupling) | ATP [cytosol] + CoA [cytosol] + H+ [extracellular space] + Palmitate [extracellular space] => PPi [cytosol] + 2 H+ [cytosol] + AMP [cytosol] + Palmitoyl-CoA [cytosol] | several | 6.2.1.3 | - | -
rxn08453_c0: fatty-acid-CoA ligase (hexadecenoate transport via vectoral Co-A coupling) | ATP [cytosol] + CoA [cytosol] + H+ [extracellular space] + hexadecenoate [extracellular space] => PPi [cytosol] + H+ [cytosol] + AMP [cytosol] + Hexadecenoyl-CoA [cytosol] | several | 6.2.1.3 | - | -
rxn08454_c0: fatty-acid-CoA ligase (octadecanoate transport via vectoral Co-A coupling) | ATP [cytosol] + CoA [cytosol] + H+ [extracellular space] + ocdca [extracellular space] => PPi [cytosol] + 2 H+ [cytosol] + AMP [cytosol] + strcoa [cytosol] | several | 6.2.1.3 | - | -
rxn08455_c0: fatty-acid-CoA ligase (octadecenoate transport via vectoral Co-A coupling) | ATP [cytosol] + CoA [cytosol] + H+ [extracellular space] + octadecenoate [extracellular space] => PPi [cytosol] + H+ [cytosol] + AMP [cytosol] + Octadecenoyl-CoA [cytosol] | several | 6.2.1.3 | - | -
rxn08456_c0: fatty-acid-CoA ligase (hexanoate transport via vectoral Co-A coupling) | ATP [cytosol] + CoA [cytosol] + H+ [extracellular space] + Hexanoate [extracellular space] => PPi [cytosol] + 2 H+ [cytosol] + AMP [cytosol] + Hexanoyl-CoA [cytosol] | several | 6.2.1.3 | - | -
rxn08457_c0: fatty-acid-CoA ligase (octanoate transport via vectoral Co-A coupling) | ATP [cytosol] + CoA [cytosol] + H+ [extracellular space] + octanoate [extracellular space] => PPi [cytosol] + 2 H+ [cytosol] + AMP [cytosol] + Octanoyl-CoA [cytosol] | several | 6.2.1.3 | - | -
rxn09444_c0: octanoyl-CoA ligase | ATP + CoA + octanoate => PPi + H+ + AMP + Octanoyl-CoA | cytosol | 6.2.1.3 | - | -
rxn09447_c0: fatty-acid--CoA ligase (octadecynoate) | ATP + CoA + octadecynoate => PPi + AMP + Octadecynoyl-CoA | cytosol | 6.2.1.3 | - | -
rxn09449_c0: acyl-coenzyme A ligase | ATP + CoA + ocdca => PPi + H+ + AMP + strcoa | cytosol | 6.2.1.3 | - | -
rxn09452_c0: acyl-coenzyme A ligase | ATP + CoA + ddca => PPi + H+ + AMP + Lauroyl-CoA | cytosol | 6.2.1.3 | - | -
rxn09453_c0: fatty-acid--CoA ligase (decanoate), peroxisomal | ATP + CoA + Decanoate => PPi + H+ + AMP + Decanoyl-CoA | cytosol | 6.2.1.3 | - | -
rxn10019_c0: fatty-acid--CoA ligase (Iso-C16:1) | ATP + CoA + Fatty acid (Iso-C16:1) <=> PPi + H+ + AMP + Iso-C16:1 CoA | cytosol | 6.2.1.3 | - | -
rxn10020_c0: fatty-acid--CoA ligase (anteiso-C17:1) | ATP + CoA + Fatty acid (Anteiso-C17:1) <=> PPi + H+ + AMP + Anteiso-C17:1 CoA | cytosol | 6.2.1.3 | - | -
rxn10021_c0: fatty-acid--CoA ligase (Iso-C17:1) | ATP + CoA + Fatty acid (Iso-C17:1) <=> PPi + H+ + AMP + Iso-C17:1 CoA | cytosol | 6.2.1.3 | - | -
rxn10404_c0: fatty-acid--CoA ligase (Iso-C14:0) | ATP + CoA + fa1 => PPi + AMP + Iso-C14:0 CoA | cytosol | 6.2.1.3 | - | -
rxn10405_c0: fatty-acid--CoA ligase (anteiso-C15:0) | ATP + CoA + fa4 => PPi + AMP + Anteiso-C15:0 CoA | cytosol | 6.2.1.3 | - | -
rxn10406_c0: fatty-acid--CoA ligase (Iso-C15:0) | ATP + CoA + fa3 => PPi + AMP + Iso-C15:0 CoA | cytosol | 6.2.1.3 | - | -
rxn10407_c0: fatty-acid--CoA ligase (Iso-C16:0) | ATP + CoA + fa6 => PPi + AMP + Iso-C16:0 CoA | cytosol | 6.2.1.3 | - | -
rxn10409_c0: fatty-acid--CoA ligase (Iso-C17:0) | ATP + CoA + fa11 => PPi + AMP + Iso-C17:0 CoA | cytosol | 6.2.1.3 | - | -
rxn12282_c0: acyl coa transferase (c18:1(c9)) | ATP + CoA + Oleate => PPi + H+ + AMP + cis-octadec-9-enoyl-coa | cytosol | 6.2.1.3 | - | -